Beta oxidation of unsaturated fatty acids (n-7) (peroxisomal) in Homo sapiens
Subsystem of ecModel (SysBioChalmers/EnzymeConstrained_humanModels), a genome-scale metabolic model of Homo sapiens. It holds 12 reactions and 9 genes.

1. (arm)
   (13Z)-eicosenoyl-CoA + O2 → pmet_HMR_3356  (peroxisome)
   Genes: ACOX3 or ACOX1

2. (No1)
   12.8601 prot_O15254 [extracellular] + pmet_HMR_3356 [peroxisome] → H2O2 [peroxisome] + trans,cis-2,13-eicosadienoyl-CoA [peroxisome]
   Genes: ACOX3

3. (No1)
   H2O [peroxisome] + trans,cis-2,13-eicosadienoyl-CoA [peroxisome] + 1.5288e-07 prot_P40939 [extracellular] + 1.5288e-07 prot_Q08426 [extracellular] + 1.5288e-07 prot_O75521 [extracellular] + 1.5288e-07 prot_P42126 [extracellular] → 3(S)-hydroxy-13-cis-eicosenoyl-CoA [peroxisome]
   Genes: HADHA and EHHADH and ECI1 and ECI2

4. (No1)
   3(S)-hydroxy-13-cis-eicosenoyl-CoA [peroxisome] + NAD+ [peroxisome] + 1.5288e-07 prot_Q08426 [extracellular] + 1.5288e-07 prot_P09110 [extracellular] + 1.5288e-07 prot_P51659 [extracellular] → 3-oxo-13-cis-eicosenoyl-CoA [peroxisome] + H+ [peroxisome] + NADH [peroxisome]
   Genes: ACAA1 and EHHADH and HSD17B4

5. (No1)
   3-oxo-13-cis-eicosenoyl-CoA [peroxisome] + CoA [peroxisome] + 1.8769e-05 prot_P09110 [extracellular] + 1.8769e-05 prot_Q9ULV0 [extracellular] → acetyl-CoA [peroxisome] + cis-vaccenoyl-CoA [peroxisome]
   Genes: ACAA1 and MYO5B

6. (arm)
   cis-vaccenoyl-CoA + O2 → pmet_HMR_3360  (peroxisome)
   Genes: ACOX3 or ACOX1

7. (No1)
   12.8601 prot_O15254 [extracellular] + pmet_HMR_3360 [peroxisome] → H2O2 [peroxisome] + trans,cis-octadeca-2,11-dienoyl-CoA [peroxisome]
   Genes: ACOX3

8. (No1)
   H2O [peroxisome] + trans,cis-octadeca-2,11-dienoyl-CoA [peroxisome] + 1.5288e-07 prot_P40939 [extracellular] + 1.5288e-07 prot_Q08426 [extracellular] + 1.5288e-07 prot_O75521 [extracellular] + 1.5288e-07 prot_P42126 [extracellular] → (S)-3-hydroxy-11-cis-octadecenoyl-CoA [peroxisome]
   Genes: HADHA and EHHADH and ECI1 and ECI2

9. (No1)
   (S)-3-hydroxy-11-cis-octadecenoyl-CoA [peroxisome] + NAD+ [peroxisome] + 1.5288e-07 prot_Q08426 [extracellular] + 1.5288e-07 prot_P09110 [extracellular] + 1.5288e-07 prot_P51659 [extracellular] → 3-oxo-11-cis-octadecenoyl-CoA [peroxisome] + H+ [peroxisome] + NADH [peroxisome]
   Genes: ACAA1 and EHHADH and HSD17B4

10. (No1)
   3-oxo-11-cis-octadecenoyl-CoA [peroxisome] + CoA [peroxisome] + 1.8769e-05 prot_P09110 [extracellular] + 1.8769e-05 prot_Q9ULV0 [extracellular] → acetyl-CoA [peroxisome] + palmitoleoyl-CoA [peroxisome]
   Genes: ACAA1 and MYO5B

11. (No2)
   12.8601 prot_Q15067 [extracellular] + pmet_HMR_3360 [peroxisome] → H2O2 [peroxisome] + trans,cis-octadeca-2,11-dienoyl-CoA [peroxisome]
   Genes: ACOX1

12. (No2)
   12.8601 prot_Q15067 [extracellular] + pmet_HMR_3356 [peroxisome] → H2O2 [peroxisome] + trans,cis-2,13-eicosadienoyl-CoA [peroxisome]
   Genes: ACOX1